Nucleotide metabolism - Macrococcoides caseolyticum
KEGG pathway mcl01232
Organism: Macrococcoides caseolyticum (Prokaryotes > Bacteria > Bacilli > Macrococcoides)
Genes are placed on KEGG's reference pathway by orthology. The organism may not use every step.
Class: Pathway map

[Deoxyribonucleotide biosynthesis, ADP/GDP/CDP/UDP => dATP/dGTP/dCTP/dUTP (module M00053, complete in this genome)]
Step 1: ADP => dADP. dADP + Thioredoxin disulfide + H2O <=> Thioredoxin + ADP (R02017, EC 1.17.4.1). Catalysed by ribonucleoside-diphosphate reductase alpha chain: nrdE (MCCL_0483); ribonucleoside-diphosphate reductase beta chain: nrdF (MCCL_0484).
Step 2: dADP <=> dATP. ATP + dADP <=> ADP + dATP (R01137, EC 2.7.4.6). Catalysed by nucleoside-diphosphate kinase: ndk (MCCL_1120).
Step 3: New starting compound: GDP => dGDP. dGDP + Thioredoxin disulfide + H2O <=> GDP + Thioredoxin (R02019, EC 1.17.4.1). Catalysed by ribonucleoside-diphosphate reductase alpha chain: nrdE; ribonucleoside-diphosphate reductase beta chain: nrdF.
Step 4: dGDP <=> dGTP. ATP + dGDP <=> ADP + dGTP (R01857, EC 2.7.4.6). Catalysed by nucleoside-diphosphate kinase: ndk.
Step 5: New starting compound: CDP => dCDP. dCDP + Thioredoxin disulfide + H2O <=> Thioredoxin + CDP (R02024, EC 1.17.4.1). Catalysed by ribonucleoside-diphosphate reductase alpha chain: nrdE; ribonucleoside-diphosphate reductase beta chain: nrdF.
Step 6: dCDP <=> dCTP. ATP + dCDP <=> ADP + dCTP (R02326, EC 2.7.4.6). Catalysed by nucleoside-diphosphate kinase: ndk.
Step 7: New starting compound: UDP <=> dUDP. dUDP + Thioredoxin disulfide + H2O <=> Thioredoxin + UDP (R02018, EC 1.17.4.1). Catalysed by ribonucleoside-diphosphate reductase alpha chain: nrdE; ribonucleoside-diphosphate reductase beta chain: nrdF.
Step 8: dUDP <=> dUTP. ATP + dUDP <=> ADP + dUTP (R02331, EC 2.7.4.6). Catalysed by nucleoside-diphosphate kinase: ndk.

[Guanine ribonucleotide biosynthesis, IMP => GDP,GTP (module M00050, complete in this genome)]
Step 1: IMP => Xanthosine 5'-phosphate. IMP + NAD+ + H2O <=> Xanthosine 5'-phosphate + NADH + H+ (R01130, EC 1.1.1.205). Catalysed by IMP dehydrogenase: MCCL_1942.
Step 2: Xanthosine 5'-phosphate => GMP. ATP + Xanthosine 5'-phosphate + Ammonia <=> AMP + Diphosphate + GMP (R01230, EC 6.3.5.2). Catalysed by GMP synthase (glutamine-hydrolysing): guaA (MCCL_1941). Alternatively: ATP + Xanthosine 5'-phosphate + L-Glutamine + H2O <=> AMP + Diphosphate + GMP + L-Glutamate (R01231, EC 6.3.5.2). Catalysed by GMP synthase (glutamine-hydrolysing): guaA.
Step 3: GMP <=> GDP. ATP + GMP <=> ADP + GDP (R00332, EC 2.7.4.8). Catalysed by guanylate kinase: gmk (MCCL_0794).
Step 4: GDP <=> GTP. ATP + GDP <=> ADP + GTP (R00330, EC 2.7.4.6). Catalysed by nucleoside-diphosphate kinase: ndk.

[Pyrimidine ribonucleotide biosynthesis, UMP => UDP/UTP,CDP/CTP (module M00052, complete in this genome)]
Step 1: UMP <=> UDP. ATP + UMP <=> ADP + UDP (R00158, EC 2.7.4.22). Catalysed by uridylate kinase: pyrH (MCCL_0842).
Step 2: UDP <=> UTP. ATP + UDP <=> ADP + UTP (R00156, EC 2.7.4.6). Catalysed by nucleoside-diphosphate kinase: ndk.
Step 3: UTP => CTP. ATP + UTP + Ammonia <=> ADP + Orthophosphate + CTP (R00571, EC 6.3.4.2). Catalysed by CTP synthase: pyrG (MCCL_1782). Alternatively: ATP + UTP + L-Glutamine + H2O <=> ADP + Orthophosphate + CTP + L-Glutamate (R00573, EC 6.3.4.2). Catalysed by CTP synthase: pyrG.
Step 4: CTP <=> CDP. ATP + CDP <=> ADP + CTP (R00570, EC 2.7.4.6). Catalysed by nucleoside-diphosphate kinase: ndk.

[Adenine ribonucleotide biosynthesis, IMP => ADP,ATP (module M00049, complete in this genome)]
Step 1: IMP => N6-(1,2-Dicarboxyethyl)-AMP. GTP + IMP + L-Aspartate <=> GDP + Orthophosphate + N6-(1,2-Dicarboxyethyl)-AMP (R01135, EC 6.3.4.4). Catalysed by adenylosuccinate synthase: purA (MCCL_0019).
Step 2: N6-(1,2-Dicarboxyethyl)-AMP => AMP. N6-(1,2-Dicarboxyethyl)-AMP <=> Fumarate + AMP (R01083, EC 4.3.2.2). Catalysed by adenylosuccinate lyase: MCCL_1646.
Step 3: AMP <=> ADP. ATP + AMP <=> 2 ADP (R00127, EC 2.7.4.3). Catalysed by adenylate kinase: adk (MCCL_0216).
Step 4: ADP <=> ATP. ATP + NDP <=> ADP + Nucleoside triphosphate (R00331, EC 2.7.4.6). Catalysed by nucleoside-diphosphate kinase: ndk.

[Pyrimidine deoxyribonucleotide biosynthesis, UDP => dTTP (module M00938, partly present)]
Step 1: UDP <=> dUDP. Reaction R02018 (nrdE, nrdF), as in step 7 of module M00053.
Step 2: dUDP <=> dUTP. Reaction R02331 (ndk), as in step 8 of module M00053.
Step 3: dUTP => dUMP. Reaction R02100. No gene is listed for this step.
Step 4: dUMP => dTMP. dUMP + 5,10-Methylenetetrahydrofolate <=> Dihydrofolate + dTMP (R02101, EC 2.1.1.45). Catalysed by thymidylate synthase: thyA (MCCL_1078). Alternatively: 5,10-Methylenetetrahydrofolate + dUMP + NADPH + H+ <=> Tetrahydrofolate + dTMP + NADP+ (R06613, EC 2.1.1.148). Catalysed by thymidylate synthase (FAD): MCCL_plsB0052.
Step 5: dTMP => dTDP. ATP + dTMP <=> ADP + dTDP (R02094, EC 2.7.4.9). Catalysed by dTMP kinase: MCCL_1930.
Step 6: dTDP <=> dTTP. ATP + dTDP <=> ADP + dTTP (R02093, EC 2.7.4.6). Catalysed by nucleoside-diphosphate kinase: ndk.

[Adenine ribonucleotide degradation, AMP => Urate (module M00958, partly present)]
Step 1: AMP => IMP. Reaction R00181. No gene is listed for this step.
Step 2: IMP => Inosine. IMP + H2O <=> Inosine + Orthophosphate (R01126, EC 3.1.3.5). Catalysed by 5'-nucleotidase: MCCL_0552.
Step 3: From the substrate of step 1: AMP => Adenosine. AMP + H2O <=> Adenosine + Orthophosphate (R00183, EC 3.1.3.5). Catalysed by 5'-nucleotidase: MCCL_0552.
Step 4: Adenosine => Inosine. Adenosine + H2O <=> Inosine + Ammonia (R01560, EC 3.5.4.4). Catalysed by purine-nucleoside/S-methyl-5'-thioadenosine phosphorylase / adenosine deaminase: MCCL_0759.
Step 5: Inosine <=> Hypoxanthine. Inosine + Orthophosphate <=> Hypoxanthine + alpha-D-Ribose 1-phosphate (R01863, EC 2.4.2.1). Catalysed by purine-nucleoside phosphorylase: MCCL_0129; purine-nucleoside/S-methyl-5'-thioadenosine phosphorylase / adenosine deaminase: MCCL_0759.
Step 6: Hypoxanthine => Xanthine. Reaction R01768 or R01769. No gene is listed for this step.
Step 7: Xanthine => Urate. Reaction R02103 or R02107. No gene is listed for this step.

[Guanine ribonucleotide degradation, GMP => Urate (module M00959, partly present)]
Step 1: GMP => Guanosine. GMP + H2O <=> Guanosine + Orthophosphate (R01227, EC 3.1.3.5). Catalysed by 5'-nucleotidase: MCCL_0552.
Step 2: Guanosine <=> Guanine. Guanosine + Orthophosphate <=> Guanine + alpha-D-Ribose 1-phosphate (R02147, EC 2.4.2.1). Catalysed by purine-nucleoside phosphorylase: MCCL_0129; purine-nucleoside/S-methyl-5'-thioadenosine phosphorylase / adenosine deaminase: MCCL_0759.
Step 3: Guanine => Xanthine. Reaction R01676. No gene is listed for this step.
Step 4: Xanthine => Urate. Reaction R02103 or R02107. No gene is listed for this step.

[Further reactions]
* Adenine <=> AMP. AMP + Diphosphate <=> Adenine + 5-Phospho-alpha-D-ribose 1-diphosphate (R00190, EC 2.4.2.7). Catalysed by adenine phosphoribosyltransferase: apt (MCCL_1272).
* Hypoxanthine => IMP. IMP + Diphosphate <=> Hypoxanthine + 5-Phospho-alpha-D-ribose 1-diphosphate (R01132, EC 2.4.2.8). Catalysed by hypoxanthine phosphoribosyltransferase: MCCL_1903.
* Deoxyguanosine => dGMP. ATP + Deoxyguanosine <=> ADP + dGMP (R01967, EC 2.7.1.113). Catalysed by deoxyguanosine kinase: MCCL_1851.
* dGMP => Deoxyguanosine. dGMP + H2O <=> Deoxyguanosine + Orthophosphate (R01968, EC 3.1.3.5). Catalysed by 5'-nucleotidase: MCCL_0552.
* Deoxyguanosine <=> Guanine. Deoxyguanosine + Orthophosphate <=> Guanine + 2-Deoxy-D-ribose 1-phosphate (R01969, EC 2.4.2.1). Catalysed by purine-nucleoside phosphorylase: MCCL_0129.
* Guanine => GMP. GMP + Diphosphate <=> Guanine + 5-Phospho-alpha-D-ribose 1-diphosphate (R01229, EC 2.4.2.22, 2.4.2.8). Catalysed by hypoxanthine phosphoribosyltransferase: MCCL_1903; xanthine phosphoribosyltransferase: xprT (MCCL_1944).
* dGMP <=> dGDP. ATP + dGMP <=> ADP + dGDP (R02090, EC 2.7.4.8). Catalysed by guanylate kinase: gmk.
* Uracil => UMP. UMP + Diphosphate <=> Uracil + 5-Phospho-alpha-D-ribose 1-diphosphate (R00966, EC 2.4.2.9). Catalysed by uracil phosphoribosyltransferase: upp (MCCL_1765); pyrimidine operon attenuation protein / uracil phosphoribosyltransferase: pyrR (MCCL_0768).
* UMP => Uridine. UMP + H2O <=> Uridine + Orthophosphate (R00963, EC 3.1.3.5). Catalysed by 5'-nucleotidase: MCCL_0552.
* Uridine => UMP. ATP + Uridine <=> ADP + UMP (R00964, EC 2.7.1.48). Catalysed by uridine kinase: MCCL_1250.
* Uridine => UMP. GTP + Uridine <=> GDP + UMP (R00968, EC 2.7.1.48). Catalysed by uridine kinase: MCCL_1250.
* Uridine <=> Uracil. Uridine + Orthophosphate <=> Uracil + alpha-D-Ribose 1-phosphate (R01876, EC 2.4.2.2). Catalysed by pyrimidine-nucleoside phosphorylase: pdp (MCCL_1795).
* CMP => Cytidine. CMP + H2O <=> Cytidine + Orthophosphate (R00511, EC 3.1.3.5). Catalysed by 5'-nucleotidase: MCCL_0552.
* Cytidine => CMP. ATP + Cytidine <=> ADP + CMP (R00513, EC 2.7.1.48). Catalysed by uridine kinase: MCCL_1250.
* CMP <=> CDP. ATP + CMP <=> ADP + CDP (R00512, EC 2.7.4.25). Catalysed by CMP/dCMP kinase: cmk (MCCL_1128).
* Cytidine => CMP. GTP + Cytidine <=> GDP + CMP (R00517, EC 2.7.1.48). Catalysed by uridine kinase: MCCL_1250.
* Cytidine => Uridine. Cytidine + H2O <=> Uridine + Ammonia (R01878, EC 3.5.4.5). Catalysed by cytidine deaminase: MCCL_1220.
* Cytidine <=> Cytosine. Cytidine + Orthophosphate <=> Cytosine + alpha-D-Ribose 1-phosphate (R02296, EC 2.4.2.2). Catalysed by pyrimidine-nucleoside phosphorylase: pdp.
* dCMP => dUMP. dCMP + H2O <=> dUMP + Ammonia (R01663, EC 3.5.4.12). Catalysed by dCMP deaminase: comEB (MCCL_1239).
* dUMP => dUDP. ATP + dUMP <=> ADP + dUDP (R02098, EC 2.7.4.9). Catalysed by dTMP kinase: MCCL_1930.
* dUMP => Deoxyuridine. dUMP + H2O <=> Deoxyuridine + Orthophosphate (R02102, EC 3.1.3.5). Catalysed by 5'-nucleotidase: MCCL_0552.
* Deoxyuridine => dUMP. ATP + Deoxyuridine <=> ADP + dUMP (R02099, EC 2.7.1.21). Catalysed by thymidine kinase: tdk (MCCL_1773).
* dCMP => Deoxycytidine. dCMP + H2O <=> Deoxycytidine + Orthophosphate (R01664, EC 3.1.3.5). Catalysed by 5'-nucleotidase: MCCL_0552.
* Deoxycytidine => dCMP. ATP + Deoxycytidine <=> ADP + dCMP (R01666, EC 2.7.1.74). Catalysed by deoxyadenosine/deoxycytidine kinase: MCCL_1852.
* dCMP <=> dCDP. ATP + dCMP <=> ADP + dCDP (R01665, EC 2.7.4.25). Catalysed by CMP/dCMP kinase: cmk.
* Deoxycytidine => Deoxyuridine. Deoxycytidine + H2O <=> Deoxyuridine + Ammonia (R02485, EC 3.5.4.5). Catalysed by cytidine deaminase: MCCL_1220.
* dTMP => Thymidine. dTMP + H2O <=> Thymidine + Orthophosphate (R01569, EC 3.1.3.5). Catalysed by 5'-nucleotidase: MCCL_0552.
* Thymidine => dTMP. ATP + Thymidine <=> ADP + dTMP (R01567, EC 2.7.1.21). Catalysed by thymidine kinase: tdk.
* Thymidine <=> Thymine. Thymidine + Orthophosphate <=> Thymine + 2-Deoxy-D-ribose 1-phosphate (R01570, EC 2.4.2.2). Catalysed by pyrimidine-nucleoside phosphorylase: pdp.
* Adenosine <=> Adenine. Adenosine + Orthophosphate <=> Adenine + alpha-D-Ribose 1-phosphate (R01561, EC 2.4.2.1). Catalysed by purine-nucleoside phosphorylase: MCCL_0129; purine-nucleoside/S-methyl-5'-thioadenosine phosphorylase / adenosine deaminase: MCCL_0759.
* Xanthine => Xanthosine 5'-phosphate. Xanthosine 5'-phosphate + Diphosphate <=> Xanthine + 5-Phospho-alpha-D-ribose 1-diphosphate (R02142, EC 2.4.2.22, 2.4.2.8). Catalysed by hypoxanthine phosphoribosyltransferase: MCCL_1903; xanthine phosphoribosyltransferase: xprT.
* Xanthosine 5'-phosphate => Xanthosine. Xanthosine 5'-phosphate + H2O <=> Xanthosine + Orthophosphate (R02719, EC 3.1.3.5). Catalysed by 5'-nucleotidase: MCCL_0552.
* Xanthosine <=> Xanthine. Xanthosine + Orthophosphate <=> Xanthine + alpha-D-Ribose 1-phosphate (R02297, EC 2.4.2.1). Catalysed by purine-nucleoside phosphorylase: MCCL_0129.
* ATP => dATP. ATP + Formate <=> dATP + CO2 + H2O (R11634, EC 1.1.98.6). Catalysed by ribonucleoside-triphosphate reductase (formate): nrdD (MCCL_1815).
* GTP => dGTP. GTP + Formate <=> dGTP + CO2 + H2O (R11633, EC 1.1.98.6). Catalysed by ribonucleoside-triphosphate reductase (formate): nrdD.
* UTP => dUTP. UTP + Formate <=> dUTP + CO2 + H2O (R11635, EC 1.1.98.6). Catalysed by ribonucleoside-triphosphate reductase (formate): nrdD.
* CTP => dCTP. CTP + Formate <=> dCTP + CO2 + H2O (R11636, EC 1.1.98.6). Catalysed by ribonucleoside-triphosphate reductase (formate): nrdD.
* XTP => Xanthosine 5'-phosphate. XTP + H2O <=> Xanthosine 5'-phosphate + Diphosphate (R02720, EC 3.6.1.66). Catalysed by XTP/dITP diphosphohydrolase: MCCL_1314.
* dIDP <=> dITP. ATP + dIDP <=> ADP + dITP (R03530, EC 2.7.4.6). Catalysed by nucleoside-diphosphate kinase: ndk.
* dITP => 2'-Deoxyinosine 5'-phosphate. dITP + H2O <=> 2'-Deoxyinosine 5'-phosphate + Diphosphate (R03531, EC 3.6.1.66). Catalysed by XTP/dITP diphosphohydrolase: MCCL_1314.
* 2'-Deoxyinosine 5'-phosphate => Deoxyinosine. 2'-Deoxyinosine 5'-phosphate + H2O <=> Deoxyinosine + Orthophosphate (R12958, EC 3.1.3.5). Catalysed by 5'-nucleotidase: MCCL_0552.
* Deoxyinosine <=> Hypoxanthine. Deoxyinosine + Orthophosphate <=> Hypoxanthine + 2-Deoxy-D-ribose 1-phosphate (R02748, EC 2.4.2.1). Catalysed by purine-nucleoside phosphorylase: MCCL_0129.
* IDP <=> ITP. ATP + IDP <=> ADP + ITP (R00722, EC 2.7.4.6). Catalysed by nucleoside-diphosphate kinase: ndk.
* dAMP <=> dADP. ATP + dAMP <=> ADP + dADP (R01547, EC 2.7.4.3). Catalysed by adenylate kinase: adk.
* dAMP => Deoxyadenosine. dAMP + H2O <=> Deoxyadenosine + Orthophosphate (R02088, EC 3.1.3.5). Catalysed by 5'-nucleotidase: MCCL_0552.
* Deoxyadenosine => dAMP. ATP + Deoxyadenosine <=> ADP + dAMP (R02089, EC 2.7.1.76). Catalysed by deoxyadenosine/deoxycytidine kinase: MCCL_1852.
* Deoxyadenosine <=> Adenine. Deoxyadenosine + Orthophosphate <=> Adenine + 2-Deoxy-D-ribose 1-phosphate (R02557, EC 2.4.2.1). Catalysed by purine-nucleoside phosphorylase: MCCL_0129.

[Modules complete in this genome]
* Adenine ribonucleotide biosynthesis, IMP => ADP,ATP (M00049)
* Guanine ribonucleotide biosynthesis, IMP => GDP,GTP (M00050)
* Pyrimidine ribonucleotide biosynthesis, UMP => UDP/UTP,CDP/CTP (M00052)
* Deoxyribonucleotide biosynthesis, ADP/GDP/CDP/UDP => dATP/dGTP/dCTP/dUTP (M00053)
